Inositol phosphate metabolism in Achromobacter
Subsystem of Bordetella_SEED_model (cristalzucsd/Achromobacter_xylosoxidans), a genome-scale metabolic model of Achromobacter. It holds 4 reactions and 6 genes.
The model file names no subsystems; reactions are grouped by the subsystem or pathway that their identifiers have in BiGG, VMH, KEGG or MetaCyc, so a group may be only a fragment of its pathway.

- H2O + Inositol 1-phosphate => Phosphate + L-Inositol in the cytosol_0. 1D myo Inositol 1 phosphate phosphohydrolase (EC 3.1.3.25), encoded by fig|222.273.peg.913 or fig|222.273.peg.4434.
- H2O + Phytate <=> Phosphate + H+ + Inositol 1,2,3,5,6-pentakisphosphate in the cytosol_0. myo inositol hexakisphosphate 4 phosphohydrolase (EC 3.1.3.26, 3.1.3.62), encoded by fig|222.273.peg.3255 or fig|222.273.peg.997 or fig|222.273.peg.1334.
- H2O + Inositol 4-phosphate => Phosphate + L-Inositol in the cytosol_0. 1D myo Inositol 4 phosphate phosphohydrolase (EC 3.1.3.25), encoded by fig|222.273.peg.4434 or fig|222.273.peg.913.
- ATP + Ins(1,4,5)P3 <=> ADP + Inositol 1,3,4,5-tetrakisphosphate in the cytosol_0. ATP:1D-myo-inositol-1,4,5-trisphosphate 3-phosphotransferase (EC 2.7.1.127), encoded by fig|222.273.peg.3987.

Genes: fig|222.273.peg.913, fig|222.273.peg.4434, fig|222.273.peg.3255, fig|222.273.peg.997, fig|222.273.peg.1334, fig|222.273.peg.3987